Galactose metabolism in Enterococcus faecalis UAA948
Subsystem of AGORA2 Enterococcus faecalis UAA948, a genome-scale metabolic model of Enterococcus faecalis UAA948, version 2.01. It holds 10 reactions and 15 genes.

- H2O + Lactose 6-phosphate <-> 6-Phospho-D-galactose + D-glucose in the cytosol. 6-phospho-beta-galactosidase (EC 3.2.1.85), no gene assigned.
- H2O + Lactose 6-phosphate <-> 6-Phospho-D-galactose + beta D-glucose in the cytosol. 6-phospho-beta-galactosidase (EC 3.2.1.85), encoded by U9G_RS06790.
- 6-Phospho-D-galactose <-> D-Tagatose 6-phosphate in the cytosol. galactose-6-phosphate isomerase (EC 5.3.1.26), encoded by U9G_RS06760 or U9G_RS06765.
- H2O + Lactose -> D-Galactose + D-glucose in the cytosol. b-galactosidase (EC 3.2.1.23), encoded by U9G_RS12835.
- ATP + D-Galactose -> ADP + D-galactopyranose 1-phosphate + H+ in the cytosol. Galactokinase (EC 2.7.1.6), encoded by U9G_RS09575.
- D-galactopyranose 1-phosphate + H+ + UTP <-> Diphosphate + UDP-D-galactose(2-) in the cytosol. Galactose-1-Phosphate Uridylyltransferase (EC 2.7.7.10, 2.7.7.64), encoded by U9G_RS09585 or U9G_RS16585.
- UDPglucose <-> UDP-D-galactose(2-) in the cytosol. UDPglucose 4-Epimerase (EC 5.1.3.2), encoded by U9G_RS09580 or U9G_RS07310 or U9G_RS16590 or U9G_RS13915.
- D-galactopyranose 1-phosphate + UDPglucose <-> D-Glucose 1-phosphate + UDP-D-galactose(2-) in the cytosol. UDPglucose-Hexose-1-Phosphate Uridylyltransferase (EC 2.7.7.12), no gene assigned.
- D-Glucose 1-phosphate + H+ + UTP <-> Diphosphate + UDPglucose in the cytosol. UTP-Glucose-1-Phosphate Uridylyltransferase (EC 2.7.7.9), encoded by U9G_RS12560.
- D-Tagatose 1,6-biphosphate <-> Dihydroxyacetone phosphate + Glyceraldehyde 3-phosphate in the cytosol. Tagatose-bisphosphate aldolase (EC 4.1.2.40), encoded by U9G_RS06775 or U9G_RS12845 or U9G_RS07580.